One subsystem of ecModel_batch (SysBioChalmers/EnzymeConstrained_humanModels), a genome-scale metabolic model of Homo sapiens: 67 reactions and 30 genes.

reaction | equation | compartment | EC | gene rule | PMID
(No1) | ATP [cytosol] + glycerate [cytosol] + 1.3889e-06 prot_Q8IVS8 [extracellular] => 3-phospho-D-glycerate [cytosol] + ADP [cytosol] + H+ [cytosol] | several | - | GLYCTK | -
(arm) | 3-phospho-D-glycerate + NAD+ => pmet_HMR_3839 | cytosol | - | PHGDH or UBAC2 | -
(No1) | pmet_HMR_3839 [cytosol] + 8.9318e-07 prot_O43175 [extracellular] => 3-phosphonooxypyruvate [cytosol] + H+ [cytosol] + NADH [cytosol] | several | - | PHGDH | -
(No1) | 3-phosphonooxypyruvate [cytosol] + glutamate [cytosol] + 0.00015873 prot_Q9Y617 [extracellular] => 3-phosphoserine [cytosol] + AKG [cytosol] | several | - | PSAT1 | -
(arm) | 3-phosphoserine + H2O => pmet_HMR_3843 | cytosol | - | VPS29 or PSPH | -
(No1) | pmet_HMR_3843 [cytosol] + 3.4549e-07 prot_Q9UBQ0 [extracellular] => Pi [cytosol] + serine [cytosol] | several | - | VPS29 | -
(No1) | serine [cytosol] + THF [cytosol] + 3.1037e-05 prot_P34896 [extracellular] => 5,10-methylene-THF [cytosol] + glycine [cytosol] + H2O [cytosol] | several | - | SHMT1 | -
(reversible) (No1) | 5,10-methylene-THF [cytosol] + glycine [cytosol] + H2O [cytosol] + 5.5556e-05 prot_P34896 [extracellular] => serine [cytosol] + THF [cytosol] | several | - | SHMT1 | -
(arm) | serine => pmet_HMR_3883 | cytosol | - | SDSL or SRR | -
(No1) | pmet_HMR_3883 [cytosol] + 2.0276e-06 prot_Q96GA7 [extracellular] => H+ [cytosol] + NH3 [cytosol] + pyruvate [cytosol] | several | - | SDSL | -
(No1) | pyruvate [cytosol] + serine [cytosol] + 0.0007716 prot_P21549 [extracellular] => alanine [cytosol] + hydroxypyruvate [cytosol] | several | - | AGXT | -
(reversible) (No1) | acetate [cytosol] + alanine [cytosol] + 1.5694e-06 prot_Q03154 [extracellular] => H2O [cytosol] + N-acetyl-L-alanine [cytosol] | several | - | ACY1 | -
(No1) | H2O [cytosol] + N-acetyl-L-alanine [cytosol] + 1.5694e-06 prot_Q03154 [extracellular] => acetate [cytosol] + alanine [cytosol] | several | - | ACY1 | -
(No2) | pmet_HMR_3883 [cytosol] + 0.00019701 prot_Q9GZT4 [extracellular] => H+ [cytosol] + NH3 [cytosol] + pyruvate [cytosol] | several | - | SRR | -
(arm) | serine => pmet_HMR_4200 | cytosol | - | SDSL or SRR | -
(No1) | 2.0276e-06 prot_Q96GA7 [extracellular] + pmet_HMR_4200 [cytosol] => dehydroalanine [cytosol] + H2O [cytosol] | several | - | SDSL | -
(arm) | dehydroalanine + H2O => pmet_HMR_3974 | cytosol | - | SDSL or SRR | -
(No1) | 2.0276e-06 prot_Q96GA7 [extracellular] + pmet_HMR_3974 [cytosol] => H+ [cytosol] + NH3 [cytosol] + pyruvate [cytosol] | several | - | SDSL | -
(No2) | 0.00019701 prot_Q9GZT4 [extracellular] + pmet_HMR_3974 [cytosol] => H+ [cytosol] + NH3 [cytosol] + pyruvate [cytosol] | several | - | SRR | -
(No2) | 0.00019701 prot_Q9GZT4 [extracellular] + pmet_HMR_4200 [cytosol] => dehydroalanine [cytosol] + H2O [cytosol] | several | - | SRR | -
(No1) | 5 ATP [cytosol] + 5 glutamate [cytosol] + THF [cytosol] + 0.00023742 prot_Q05932 [extracellular] => 5 ADP [cytosol] + 5 Pi [cytosol] + THF-hexaglutamate [cytosol] | several | - | FPGS | -
(No1) | 5 H2O [cytosol] + THF-hexaglutamate [cytosol] + 5.763e-06 prot_Q92820 [extracellular] => 5 glutamate [cytosol] + THF [cytosol] | several | - | GGH | -
(No1) | arginine [cytosol] + glycine [cytosol] + 7.782e-06 prot_P50440 [extracellular] => guanidinoacetate [cytosol] + ornithine [cytosol] | several | - | GATM | -
(reversible) (No1) | guanidinoacetate [cytosol] + ornithine [cytosol] + 7.782e-06 prot_P50440 [extracellular] => arginine [cytosol] + glycine [cytosol] | several | - | GATM | -
(No2) | pmet_HMR_3843 [cytosol] + 3.4549e-07 prot_P78330 [extracellular] => Pi [cytosol] + serine [cytosol] | several | - | PSPH | -
(reversible) (No1) | 3-phosphoserine [cytosol] + AKG [cytosol] + 3.4722e-05 prot_Q9Y617 [extracellular] => 3-phosphonooxypyruvate [cytosol] + glutamate [cytosol] | several | - | PSAT1 | -
(reversible) (arm) | 3-phosphonooxypyruvate + H+ + NADH => pmet_HMR_3839_REV | cytosol | - | PHGDH or UBAC2 | -
(reversible) (No1) | 3.5251e-08 prot_O43175 [extracellular] + pmet_HMR_3839_REV [cytosol] => 3-phospho-D-glycerate [cytosol] + NAD+ [cytosol] | several | - | PHGDH | -
(reversible) (No2) | 3.5251e-08 prot_Q8NBM4 [extracellular] + pmet_HMR_3839_REV [cytosol] => 3-phospho-D-glycerate [cytosol] + NAD+ [cytosol] | several | - | UBAC2 | -
(No2) | pmet_HMR_3839 [cytosol] + 8.9318e-07 prot_Q8NBM4 [extracellular] => 3-phosphonooxypyruvate [cytosol] + H+ [cytosol] + NADH [cytosol] | several | - | UBAC2 | -
(No1) | ATP [mitochondria] + glycerate [mitochondria] + 1.3889e-06 prot_Q8IVS8 [extracellular] => 3-phospho-D-glycerate [mitochondria] + ADP [mitochondria] + H+ [mitochondria] | several | - | GLYCTK | -
(No1) | H2O [peroxisome] + O2 [peroxisome] + sarcosine [peroxisome] + 0.0042735 prot_Q9UL12 [extracellular] => formaldehyde [peroxisome] + glycine [peroxisome] + H2O2 [peroxisome] | several | - | SARDH | -
(No1) | H+ [cytosol] + methylglyoxal [cytosol] + NADH [cytosol] + 1.2626e-09 prot_Q9UBQ7 [extracellular] => D-lactaldehyde [cytosol] + NAD+ [cytosol] | several | - | GRHPR | -
(No1) | threonine [cytosol] + 2.0276e-06 prot_Q96GA7 [extracellular] => 2-oxobutyrate [cytosol] + H+ [cytosol] + NH3 [cytosol] | several | - | SDSL | -
(No1) | choline [cytosol] + NAD+ [cytosol] + 1.7156e-06 prot_Q8NE62 [extracellular] => betaine [cytosol] + H+ [cytosol] + NADH [cytosol] | several | - | CHDH | -
(No1) | betaine [cytosol] + H2O [cytosol] + NAD+ [cytosol] + 7.9365e-05 prot_P49419 [extracellular] => betaine [cytosol] + 2 H+ [cytosol] + NADH [cytosol] | several | - | ALDH7A1 | -
(No1) | betaine [cytosol] + H2O [cytosol] + NADP+ [cytosol] + 1.0064e-06 prot_P49419 [extracellular] => betaine [cytosol] + 2 H+ [cytosol] + NADPH [cytosol] | several | - | ALDH7A1 | -
(No1) | choline [mitochondria] + FAD [mitochondria] + 1.7156e-06 prot_Q8NE62 [extracellular] => betaine [mitochondria] + FADH2 [mitochondria] | several | - | CHDH | -
(No1) | betaine [mitochondria] + H2O [mitochondria] + NAD+ [mitochondria] + 7.9365e-05 prot_P49419 [extracellular] => betaine [mitochondria] + 2 H+ [mitochondria] + NADH [mitochondria] | several | - | ALDH7A1 | -
(No1) | alanine [mitochondria] + glyoxalate [mitochondria] + 6.1728e-06 prot_Q9BYV1 [extracellular] => glycine [mitochondria] + pyruvate [mitochondria] | several | - | AGXT2 | -
(arm) | glycine + H+ + succinyl-CoA => pmet_HMR_4742 | mitochondria | - | ALAS1 or CPNE7 | -
(No1) | 0.00030193 prot_P13196 [extracellular] + pmet_HMR_4742 [mitochondria] => 5-aminolevulinate [mitochondria] + CO2 [mitochondria] + CoA [mitochondria] | several | - | ALAS1 | -
(No2) | 0.00030193 prot_Q9UBL6 [extracellular] + pmet_HMR_4742 [mitochondria] => 5-aminolevulinate [mitochondria] + CO2 [mitochondria] + CoA [mitochondria] | several | - | CPNE7 | -
(No1) | 5,10-methylene-THF [mitochondria] + glycine [mitochondria] + H2O [mitochondria] + 5.5556e-05 prot_P34897 [extracellular] => serine [mitochondria] + THF [mitochondria] | several | - | SHMT2 | -
(reversible) (No1) | serine [mitochondria] + THF [mitochondria] + 3.1037e-05 prot_P34897 [extracellular] => 5,10-methylene-THF [mitochondria] + glycine [mitochondria] + H2O [mitochondria] | several | - | SHMT2 | -
(reversible) (No1) | acetyl-CoA [mitochondria] + glycine [mitochondria] + 1.5874e-05 prot_O75600 [extracellular] => CoA [mitochondria] + L-2-amino-3-oxobutanoic acid [mitochondria] | several | - | GCAT | -
(No1) | CoA [mitochondria] + L-2-amino-3-oxobutanoic acid [mitochondria] + 1.5874e-05 prot_O75600 [extracellular] => acetyl-CoA [mitochondria] + glycine [mitochondria] | several | - | GCAT | -
(reversible) (arm) | glycine + succinyl-CoA => pmet_HMR_3939_REV | mitochondria | - | ALAS1 or CPNE7 | -
(reversible) (No1) | 0.00030193 prot_P13196 [extracellular] + pmet_HMR_3939_REV [mitochondria] => 2-amino-3-oxoadipate [mitochondria] + CoA [mitochondria] | several | - | ALAS1 | -
(arm) | 2-amino-3-oxoadipate + CoA => pmet_HMR_3939 | mitochondria | - | ALAS1 or CPNE7 | -
(No1) | pmet_HMR_3939 [mitochondria] + 0.00030193 prot_P13196 [extracellular] => glycine [mitochondria] + succinyl-CoA [mitochondria] | several | - | ALAS1 | -
(No2) | pmet_HMR_3939 [mitochondria] + 0.00030193 prot_Q9UBL6 [extracellular] => glycine [mitochondria] + succinyl-CoA [mitochondria] | several | - | CPNE7 | -
(reversible) (No2) | 0.00030193 prot_Q9UBL6 [extracellular] + pmet_HMR_3939_REV [mitochondria] => 2-amino-3-oxoadipate [mitochondria] + CoA [mitochondria] | several | - | CPNE7 | -
N, N-Dimethylglycine:Electron-Transfer Flavoprotein Oxidoreductase (Demethylating) | formaldehyde + H+ + NADPH + sarcosine => dimethylglycine + H2O + NADP+ | cytosol | 1.5.8.4 | PDPR | -
(reversible) | dimethylglycine + H2O + NADP+ => formaldehyde + H+ + NADPH + sarcosine | cytosol | 1.5.8.4 | PDPR | -
(No1) | FADH2 [mitochondria] + methacrylyl-CoA [mitochondria] + 6.825e-06 prot_P45954 [extracellular] => FAD [mitochondria] + isobutyryl-CoA [mitochondria] | several | - | ACADSB | -
(reversible) (No1) | FAD [mitochondria] + isobutyryl-CoA [mitochondria] + 6.825e-06 prot_P45954 [extracellular] => FADH2 [mitochondria] + methacrylyl-CoA [mitochondria] | several | - | ACADSB | -
(No1) | 3-methylcrotonyl-CoA [mitochondria] + FADH2 [mitochondria] + 6.825e-06 prot_P45954 [extracellular] => FAD [mitochondria] + isovaleryl-CoA [mitochondria] | several | - | ACADSB | -
(reversible) (No1) | FAD [mitochondria] + isovaleryl-CoA [mitochondria] + 2.7778e-05 prot_P45954 [extracellular] => 3-methylcrotonyl-CoA [mitochondria] + FADH2 [mitochondria] | several | - | ACADSB | -
(No1) | 2-methylbutyryl-CoA [mitochondria] + FAD [mitochondria] + 6.825e-06 prot_P45954 [extracellular] => FADH2 [mitochondria] + tiglyl-CoA [mitochondria] | several | - | ACADSB | -
(reversible) (No1) | FADH2 [mitochondria] + tiglyl-CoA [mitochondria] + 6.825e-06 prot_P45954 [extracellular] => 2-methylbutyryl-CoA [mitochondria] + FAD [mitochondria] | several | - | ACADSB | -
(No1) | ATP [cytosol] + creatine [cytosol] + 6.6613e-07 prot_P12277 [extracellular] => ADP [cytosol] + creatine-phosphate [cytosol] + H+ [cytosol] | several | - | CKB | -
(reversible) (No1) | ADP [cytosol] + creatine-phosphate [cytosol] + H+ [cytosol] + 5.7475e-07 prot_P12277 [extracellular] => ATP [cytosol] + creatine [cytosol] | several | - | CKB | -
(No1) | H+ [mitochondria] + lipoamide [mitochondria] + NADH [mitochondria] + 4.2801e-07 prot_P09622 [extracellular] + 4.2801e-07 prot_P23378 [extracellular] + 4.2801e-07 prot_P23434 [extracellular] + 4.2801e-07 prot_P48728 [extracellular] => dihydrolipoamide [mitochondria] + NAD+ [mitochondria] | several | - | DLD and GCSH and AMT and GLDC | -
(reversible) (No1) | dihydrolipoamide [mitochondria] + NAD+ [mitochondria] + 3.0899e-07 prot_P09622 [extracellular] + 3.0899e-07 prot_P23378 [extracellular] + 3.0899e-07 prot_P23434 [extracellular] + 3.0899e-07 prot_P48728 [extracellular] => H+ [mitochondria] + lipoamide [mitochondria] + NADH [mitochondria] | several | - | DLD and GCSH and AMT and GLDC | -
(No1) | glyoxalate [cytosol] + H+ [cytosol] + NADPH [cytosol] + 3.3029e-06 prot_Q9UBQ7 [extracellular] => glycolate [cytosol] + NADP+ [cytosol] | several | - | GRHPR | -
(reversible) (No1) | glycolate [cytosol] + NADP+ [cytosol] + 4.1459e-06 prot_Q9UBQ7 [extracellular] => glyoxalate [cytosol] + H+ [cytosol] + NADPH [cytosol] | several | - | GRHPR | -

Genes: PDPR, GLYCTK, ACADSB, PHGDH, UBAC2, PSAT1, VPS29, PSPH, SHMT1, GCAT, SARDH, GRHPR, SDSL, SRR, ALAS1, CPNE7, AGXT, ACY1, GATM, CKB, CHDH, ALDH7A1, SHMT2, FPGS, GGH, DLD, GCSH, AMT, GLDC, AGXT2

Subsystem: Glycine, serine and threonine metabolism